One subsystem of Path2Models BMID000000141595, a genome-scale metabolic model of Nitratifractor salsuginis (strain DSM 16511 / JCM 12458 / E9I37-1): 23 reactions and 35 genes.
The model assigns no subsystems; reactions are grouped by the KEGG pathway of their KEGG reaction, so a group may be only a fragment of its pathway. Arrows are two-way because the pipeline did not curate directions.

reaction | equation | compartment | EC | gene rule | PMID
ATP:L-aspartate 4-phosphotransferase | ATP + L-aspartate(1-) ⇌ 4-phosphonato-L-aspartic acid(2-) + ADP | intracellular | 2.7.2.4 | Nitsa_0638 or MetaCyc_GHWN_659_MONOMER | -
L-Aspartate-4-semialdehyde:NADP+ oxidoreductase (phosphorylating) | H(+) + 4-phosphonato-L-aspartic acid(2-) + NADPH ⇌ L-aspartate 4-semialdehyde + NADP(+) + phosphate | intracellular | 1.2.1.11 | Nitsa_1012 or MetaCyc_GHWN_1039_MONOMER | -
L-Homoserine:NAD+ oxidoreductase | H(+) + NADH(2-) + L-aspartate 4-semialdehyde ⇌ L-homoserine zwitterion + NAD(+) | intracellular | 1.1.1.3 | Nitsa_1850 | -
ATP:L-homoserine O-phosphotransferase | H(+) + O-phosphonato-L-homoserine(2-) + ADP ⇌ ATP + L-homoserine zwitterion | intracellular | 2.7.1.39 | Nitsa_1899 or MetaCyc_GHWN_1940_MONOMER | -
L-homoserine:NADP+ oxidoreductase | H(+) + L-aspartate 4-semialdehyde + NADPH ⇌ L-homoserine zwitterion + NADP(+) | intracellular | 1.1.1.3 | Nitsa_1850 or MetaCyc_GHWN_1889_MONOMER | -
D-Glycerate:NADP+ 2-oxidoreductase | H(+) + 3-hydroxypyruvate + NADPH ⇌ D-glycerate + NADP(+) | intracellular | 1.1.1.79, 1.1.1.81, 1.1.1.92 | Nitsa_0240 | -
D-Glycerate:NAD+ 2-oxidoreductase | H(+) + NADH(2-) + 3-hydroxypyruvate ⇌ D-glycerate + NAD(+) | intracellular | 1.1.1.26, 1.1.1.29, 1.1.1.79, 1.1.1.81 | Nitsa_0240 | -
3-Phospho-D-glycerate:NAD+ 2-oxidoreductase | H(+) + NADH(2-) + 3-phospho-hydroxypyruvate ⇌ 3-phospho-D-glycerate + NAD(+) | intracellular | 1.1.1.95 | Nitsa_0332 or MetaCyc_GHWN_346_MONOMER | -
2-Phospho-D-glycerate 2,3-phosphomutase | 3-phospho-D-glycerate ⇌ 2-phospho-D-glycerate | intracellular | 5.4.2.1, 5.4.2.4 | Nitsa_0488 or Nitsa_0994 or MetaCyc_GHWN_505_MONOMER or MetaCyc_GHWN_1021_MONOMER | -
dihydrolipoylprotein:NAD+ oxidoreductase | H(+) + NADH(2-) + lipoylprotein ⇌ dihydrolipoylprotein + NAD(+) | intracellular | 1.8.1.4 | Nitsa_0970 or Nitsa_1000 | -
S-aminomethyldihydrolipoylprotein:(6S)-tetrahydrofolate aminomethyltransferase (ammonia-forming) | NH4(+) + dihydrolipoylprotein + (6R)-5,10-methylenetetrahydrofolate ⇌ (6S)-5,6,7,8-tetrahydrofolate + S(8)-aminomethyldihydrolipoylprotein | intracellular | 2.1.2.10 | Nitsa_1656 | -
5,10-Methylenetetrahydrofolate:glycine hydroxymethyltransferase | (6R)-5,10-methylenetetrahydrofolate + H2O + glycine ⇌ L-serine + (6S)-5,6,7,8-tetrahydrofolate | intracellular | 2.1.2.1 | Nitsa_1656 or MetaCyc_GHWN_1687_MONOMER | -
O-phospho-L-serine phosphohydrolase | H2O + O-phospho-L-serine ⇌ L-serine + phosphate | intracellular | 3.1.3.2, 3.1.3.26, 3.1.3.3, 3.1.3.8 | Nitsa_1261 or MetaCyc_GHWN_1292_MONOMER | -
L-serine ammonia-lyase | NH4(+) + pyruvate ⇌ L-serine | intracellular | 4.2.1.13, 4.3.1.15, 4.3.1.17, 4.3.1.19 | Nitsa_0474 | -
CDP-diacylglycerol:L-serine 3-phosphatidyltransferase | H(+) + CMP + 3-sn-phosphatidyl-L-serine ⇌ a CDP-diacylglycerol + L-serine | intracellular | 2.7.8.8 | Nitsa_1689 or MetaCyc_GHWN_1726_MONOMER | -
L-serine hydro-lyase [adding 1-C-(indol-3-yl)glycerol 3-phosphate; L-tryptophan and glyceraldehyde-3-phosphate-forming] | H2O + D-glyceraldehyde 3-phosphate + L-tryptophan zwitterion ⇌ L-serine + (1S,2R)-1-C-(indol-3-yl)glycerol 3-phosphate(2-) | intracellular | 4.2.1.20 | Nitsa_0248 or Nitsa_0611 or Nitsa_1078 or MetaCyc_GHWN_262_MONOMER or MetaCyc_GHWN_628_MONOMER or MetaCyc_GHWN_1107_MONOMER | -
L-Serine:glyoxylate aminotransferase | L-serine + glyoxylate ⇌ glycine + 3-hydroxypyruvate | intracellular | 2.6.1.45 | Nitsa_1656 | -
L-threonine:NAD+ oxidoreductase | 2 H(+) + NADH(2-) + L-2-amino-3-oxobutanoate ⇌ L-threonine zwitterion + NAD(+) | intracellular | 1.1.1.103 | - | -
L-threonine ammonia-lyase (2-oxobutanoate-forming) | NH4(+) + 2-oxobutanoate ⇌ L-threonine zwitterion | intracellular | 4.3.1.19 | Nitsa_0474 or MetaCyc_GHWN_490_MONOMER | -
O-phospho-L-homoserine phosphate-lyase (adding water;L-threonine-forming) | O-phosphonato-L-homoserine(2-) + H2O ⇌ L-threonine zwitterion + phosphate | intracellular | 4.2.3.1, 4.2.99.2 | Nitsa_0398 or MetaCyc_GHWN_412_MONOMER | -
Trimethylaminoacetate:L-homosysteine S-methyltransferase | homocysteine zwitterion + betaine ⇌ N,N-dimethylglycine zwitterion + L-methionine zwitterion | intracellular | 2.1.1.5 | Nitsa_0482 or Nitsa_1103 | -
aminoacetone:oxygen oxidoreductase(deaminating) | NH4(+) + hydrogen peroxide + methylglyoxal ⇌ ammonioacetone + H2O + dioxygen | intracellular | 1.4.3.21, 1.4.3.4 | - | -
3-Phosphoserine:2-oxoglutarate aminotransferase | 2-oxoglutarate + O-phospho-L-serine ⇌ 3-phospho-hydroxypyruvate + L-glutamate | intracellular | 2.6.1.52 | - | -

Genes: Nitsa_0488, Nitsa_0994, MetaCyc_GHWN_505_MONOMER, MetaCyc_GHWN_1021_MONOMER, Nitsa_0332, MetaCyc_GHWN_346_MONOMER, Nitsa_0240, Nitsa_0638, MetaCyc_GHWN_659_MONOMER, Nitsa_1261, MetaCyc_GHWN_1292_MONOMER, Nitsa_1656, MetaCyc_GHWN_1687_MONOMER, Nitsa_0474, MetaCyc_GHWN_490_MONOMER, Nitsa_0398, MetaCyc_GHWN_412_MONOMER, Nitsa_1012, MetaCyc_GHWN_1039_MONOMER, Nitsa_1899, MetaCyc_GHWN_1940_MONOMER, Nitsa_1850, MetaCyc_GHWN_1889_MONOMER, Nitsa_0970, Nitsa_1000, Nitsa_1689, MetaCyc_GHWN_1726_MONOMER, Nitsa_0248, Nitsa_0611, Nitsa_1078, MetaCyc_GHWN_262_MONOMER, MetaCyc_GHWN_628_MONOMER, MetaCyc_GHWN_1107_MONOMER, Nitsa_0482, Nitsa_1103

Subsystem: Glycine, serine and threonine metabolism